One subsystem of 1261637.0 (lanl/friendlyNets), a genome-scale metabolic model of Anaerostipes sp. 992a: 13 reactions and 9 genes.
The model file names no subsystems; reactions are grouped by the subsystem or pathway that their identifiers have in BiGG, VMH, KEGG or MetaCyc, so a group may be only a fragment of its pathway.

reaction | equation | compartment | EC | gene rule | PMID
CoA:apo-[acyl-carrier-protein] pantetheinephosphotransferase | apo-ACP + CoA <=> Adenosine 3-5-bisphosphate + ACP | cytosol | 2.7.8.-, 2.7.8.7 | WP_075669958.1 | -
ATP:pantothenate 4'-phosphotransferase | PAN + ATP => ADP + H+ + 4-phosphopantothenate | cytosol | 2.7.1.33 | WP_075670923.1 | -
(R)-4'-Phosphopantothenate:L-cysteine ligase | CTP + 4-phosphopantothenate + L-Cysteine => (R)-4'-Phosphopantothenoyl-L-cysteine + PPi + CMP + 2 H+ | cytosol | 6.3.2.5 | WP_075671444.1 | -
N-[(R)-4'-Phosphopantothenoyl]-L-cysteine carboxy-lyase | H+ + (R)-4'-Phosphopantothenoyl-L-cysteine => CO2 + Phosphopantetheine | cytosol | 4.1.1.36 | WP_075671444.1 | -
ATP:pantetheine-4'-phosphate adenylyltransferase | Phosphopantetheine + ATP => PPi + Dephospho-CoA | cytosol | 2.7.7.3 | WP_075670180.1 | -
ATP:dephospho-CoA 3'-phosphotransferase | Dephospho-CoA + ATP => ADP + CoA + H+ | cytosol | 2.7.1.24 | WP_075669650.1 | -
(R)-4'-Phosphopantothenate:L-cysteine ligase | ATP + L-Cysteine + 4-phosphopantothenate => PPi + AMP + 2 H+ + (R)-4'-Phosphopantothenoyl-L-cysteine | cytosol | 6.3.2.5, 6.3.2.51 | WP_075671444.1 | -
ATP:pantothenate 4'-phosphotransferase | N-Pantothenoylcysteine + ATP => ADP + H+ + (R)-4'-Phosphopantothenoyl-L-cysteine | cytosol | 2.7.1.33 | WP_075670923.1 | -
(R)-Pantoate:NADP+ 2-oxidoreductase | Pantoate + NADP <=> 2-Dehydropantoate + NADPH + H+ | cytosol | 1.1.1.169 | WP_075671514.1 | -
5,10-Methylenetetrahydrofolate:3-methyl-2-oxobutanoate hydroxymethyltransferase | H2O + 3-Methyl-2-oxobutanoate + 5-10-Methylenetetrahydrofolate <=> Tetrahydrofolate + 2-Dehydropantoate | cytosol | 2.1.2.11 | WP_075671450.1 | -
ATP:pantothenate 4'-phosphotransferase | Pantetheine + ATP => ADP + H+ + Phosphopantetheine | cytosol | 2.7.1.33, 2.7.1.34 | WP_075670923.1 | -
2,3-Dihydroxy-3-methylbutanoate:NADP+ oxidoreductase (isomerizing) | ALCTT + NADPH + H+ <=> NADP + 2,3-Dihydroxy-isovalerate | cytosol | 1.1.1.86 | WP_075669882.1 | -
2,3-Dihydroxy-3-methylbutanoate hydro-lyase | 2,3-Dihydroxy-isovalerate => 3-Methyl-2-oxobutanoate + H2O | cytosol | 4.2.1.9 | WP_075669994.1 | -

Genes: WP_075671444.1, WP_075669994.1, WP_075669650.1, WP_075670180.1, WP_075669958.1, WP_075670923.1, WP_075671514.1, WP_075671450.1, WP_075669882.1

Subsystem: Pantothenate and CoA biosynthesis